Sphingomonas_phyllosphaerae_5_2_SEED_model (roschlec/phdproject): genome-scale metabolic model of Sphingomonas phyllosphaerae
File fba_sphyl.sbml in the GitHub repository roschlec/phdproject.

The model has 1415 reactions, 1541 metabolites and 796 genes. Metabolites by compartment: cytosol_0 1353, extracellular_0 188.
The model file names no subsystems; reactions are grouped by the subsystem or pathway that their identifiers have in BiGG, VMH, KEGG or MetaCyc, so a group may be only a fragment of its pathway.

Subsystems (reactions, genes):
- Reactions with no subsystem: 390, 295
- Transport: 103, 90
- Exchange and demand reactions: 96, 0
- Porphyrin and chlorophyll metabolism: 43, 33
- Purine metabolism: 43, 38
- Pyrimidine metabolism: 35, 39
- Arginine and proline metabolism: 32, 30
- Fatty acid biosynthesis: 28, 19
- Valine, leucine and isoleucine degradation: 24, 24
- Glycine, serine and threonine metabolism: 24, 30
- Glycolysis / Gluconeogenesis: 21, 28
- Fatty acid elongation: 19, 12
- Cysteine and methionine metabolism: 18, 26
- Phenylalanine, tyrosine and tryptophan biosynthesis: 18, 18
- Lipopolysaccharide biosynthesis: 16, 1
- Pentose and glucuronate interconversions: 15, 18
- Alanine, aspartate and glutamate metabolism: 15, 19
- Pentose phosphate pathway: 15, 21
- Terpenoid backbone biosynthesis: 14, 10
- Amino sugar and nucleotide sugar metabolism: 14, 14
- Ubiquinone and other terpenoid-quinone biosynthesis: 14, 12
- Folate biosynthesis: 13, 16
- Starch and sucrose metabolism: 13, 14
- Histidine metabolism: 13, 15
- Vitamin B6 metabolism: 12, 9
- Glyoxylate and dicarboxylate metabolism: 12, 22
- Naphthalene degradation: 12, 6
- Citrate cycle (TCA cycle): 11, 11
- Pantothenate and CoA biosynthesis: 11, 13
- Nicotinate and nicotinamide metabolism: 11, 12
- Valine, leucine and isoleucine biosynthesis: 11, 9
- Biosynthesis of unsaturated fatty acids: 10, 1
- Galactose metabolism: 10, 16
- Pyruvate metabolism: 9, 11
- Tryptophan metabolism: 9, 8
- Riboflavin metabolism: 9, 6
- Glycerophospholipid metabolism: 9, 8
- One carbon pool by folate: 9, 6
- Glutathione metabolism: 8, 14
- Lysine biosynthesis: 8, 9
- Peptidoglycan biosynthesis: 7, 5
- Streptomycin biosynthesis: 7, 13
- Propanoate metabolism: 7, 5
- beta-Alanine metabolism: 7, 12
- Primary bile acid biosynthesis: 7, 6
- Phenylalanine metabolism: 6, 8
- Tyrosine metabolism: 6, 5
- Fatty Acid Degradation: 6, 13
- Lysine degradation: 5, 6
- Carotenoid biosynthesis: 5, 2
- Thiamine metabolism: 5, 5
- D-Glutamine and D-glutamate metabolism: 5, 7
- Benzoate degradation: 4, 5
- Methane metabolism: 4, 4
- Geraniol degradation: 4, 4
- Fructose and mannose metabolism: 4, 5
- Sphingolipid metabolism: 3, 8
- Limonene and pinene degradation: 3, 2
- alpha-Linolenic acid metabolism: 3, 3
- Nitrogen metabolism: 3, 4
- Polycyclic aromatic hydrocarbon degradation: 3, 2
- Inositol phosphate metabolism: 3, 2
- Steroid biosynthesis: 3, 4
- Carbon fixation in photosynthetic organisms: 3, 3
- Cyanoamino acid metabolism: 3, 3
- Aminobenzoate degradation: 3, 12
- Ether lipid metabolism: 3, 2
- Drug metabolism - other enzymes: 3, 5
- Drug metabolism - cytochrome P450: 3, 2
- Biotin metabolism: 3, 4
- Synthesis and degradation of ketone bodies: 3, 4
- Flavone and flavonol biosynthesis: 2, 2
- Caprolactam degradation: 2, 2
- glycerol-3-phosphate to cytochrome bo oxidase electron transfer: 2, 1
- Taurine and hypotaurine metabolism: 2, 2
- Phosphonate and phosphinate metabolism: 2, 3
- Carbon fixation pathways in prokaryotes: 2, 5
- D-Arginine and D-ornithine metabolism: 2, 1
- superpathway of chorismate metabolism: 2, 1
- Chloroalkane and chloroalkene degradation: 2, 2
- Butanoate metabolism: 2, 5
- adenosylcobalamin biosynthesis II (aerobic): 2, 4
- D-Alanine metabolism: 2, 2
- Glycerolipid metabolism: 2, 3
- Sulfur metabolism: 2, 2
- Zeatin biosynthesis: 2, 1
- long-chain fatty acid activation: 2, 4
- Lipid A-core biosynthesis (E. coli K-12): 2, 0
- superpathway of purines degradation in plants: 1, 1
- homospermidine biosynthesis: 1, 1
- superpathway of (Kdo)2-lipid A biosynthesis: 1, 1
- (aminomethyl)phosphonate degradation: 1, 1
- Chlorocyclohexane and chlorobenzene degradation: 1, 1
- Tropane, piperidine and pyridine alkaloid biosynthesis: 1, 1
- anaerobic aromatic compound degradation (Thauera aromatica): 1, 1
- iron reduction and absorption: 1, 1
- Ascorbate and aldarate metabolism: 1, 2
- 2-deoxy-D-glucose 6-phosphate degradation: 1, 2
- pyruvate fermentation to opines: 1, 1
- fructan biosynthesis: 1, 1
- glycerol degradation I: 1, 1
- superpathway of phospholipid biosynthesis I (bacteria): 1, 2
- Clavulanic acid biosynthesis: 1, 1
- acetyl-CoA fermentation to butanoate II: 1, 1
- succinoglycan biosynthesis: 1, 2
- Indole alkaloid biosynthesis: 1, 1
- superoxide radicals degradation: 1, 2
- TCA cycle VII (acetate-producers): 1, 1
- Phenylpropanoid biosynthesis: 1, 1
- Dioxin degradation: 1, 1
- rubber biosynthesis: 1, 1
- sophoraflavanone G biosynthesis: 1, 1
- galactitol degradation: 1, 1
- formaldehyde oxidation II (glutathione-dependent): 1, 1
- heterolactic fermentation: 1, 1
- superpathway of phospholipid biosynthesis II (plants): 1, 1
- ATP biosynthesis: 1, 6
- Penicillin and cephalosporin biosynthesis: 1, 3
- lactose degradation II: 1, 5
- Toluene degradation: 1, 3
- aerobic respiration I (cytochrome c): 1, 4
- Metabolism of xenobiotics by cytochrome P450: 1, 2
- Retinol metabolism: 1, 2
- pyruvate to cytochrome bo oxidase electron transfer: 1, 1
- L-lysine biosynthesis V: 1, 1
- Sesquiterpenoid and triterpenoid biosynthesis: 1, 1
- Atrazine degradation: 1, 1
- superpathway of cytosolic glycolysis (plants), pyruvate dehydrogenase and TCA cycle: 1, 3
- Styrene degradation: 1, 1
- Biosynthesis of siderophore group nonribosomal peptides: 1, 1
- trehalose biosynthesis I: 1, 1
- arsenic detoxification (mammals): 1, 1
- superpathway of histidine, purine, and pyrimidine biosynthesis: 1, 1
- Glycosphingolipid biosynthesis - ganglio series: 1, 5
- L-cysteine degradation III: 1, 1
- pentose phosphate pathway (oxidative branch) I: 1, 1
- sorbitol biosynthesis II: 1, 1
- 2'-deoxymugineic acid phytosiderophore biosynthesis: 1, 2

Biomass reaction GramNegativeBiomass auto biomass: 0.50987 Glycine + 0.00309647 10-Formyltetrahydrofolate + 0.0250106 Peptidoglycan polymer (n subunits) + 0.127801 L-Methionine + 0.427934 L-Alanine + 0.010648 Isoheptadecanoylcardiolipin (B. subtilis) + 0.0160207 TTP + 0.0250106 Bactoprenyl diphosphate + 0.00309647 NADP + 0.00309647 S-Adenosyl-L-methionine + 0.00309647 Pyridoxal phosphate + 0.352233 L-Valine + 0.010648 Diisoheptadecanoylphosphatidylethanolamine + 0.211073 L-Threonine + 0.00309647 Mn2+ + 0.200831 L-Aspartate + 0.010648 Dianteisoheptadecanoylphosphatidylethanolamine + 35.5403 H2O + 0.0841036 CTP + 0.010648 Diisoheptadecanoylphosphatidylglycerol + 0.00309647 Heme + 0.00309647 Tetrahydrofolate + 0.010648 Anteisoheptadecanoylcardiolipin (B. subtilis) + 0.00309647 Calomide + 0.00309647 Zn2+ + 0.184355 L-Proline + 0.00309647 ACP + DNA replication + 0.0160207 dGTP + Protein biosynthesis + 0.375389 L-Leucine + 0.00309647 Riboflavin + 0.00309647 GSH + 0.00309647 5-Methyltetrahydrofolate + 0.00309647 TPP + 0.135407 GTP + 40.1102 ATP + 0.00309647 K+ + 0.154519 L-Phenylalanine + 0.219088 L-Glutamine + 0.00309647 Menaquinone 8 + 0.00309647 Fe2+ + 0.00309647 Co2+ + 0.00309647 Siroheme + 0.00309647 2-Demethylmenaquinone 8 + 0.219088 L-Glutamate + 0.200831 L-Asparagine + 0.00309647 Sulfate + 0.00309647 FAD + 0.010648 Dianteisoheptadecanoylphosphatidylglycerol + 0.0792636 L-Histidine + 0.285438 L-Lysine + 0.010648 Phosphatidylglycerol dioctadecanoyl + 0.00309647 Putrescine + 0.010648 Stearoylcardiolipin (B. subtilis) + 0.0761465 L-Cysteine + 0.0160207 dATP + 0.00309647 Ca2+ + 0.241799 L-Isoleucine + 0.179456 L-Serine + 0.00309647 CoA + 0.00309647 Mg + 0.120677 L-Tyrosine + 0.246697 L-Arginine + 0.010648 phosphatidylethanolamine dioctadecanoyl + 0.0160207 dCTP + 0.00309647 fe3 + 0.00309647 NAD + 0.00309647 Ubiquinone-8 + 0.0472019 L-Tryptophan + 0.00309647 Cu2+ + RNA transcription + 0.0250106 core oligosaccharide lipid A + 0.00309647 Spermidine + 0.00309647 Cl- + 0.0908319 UTP => Biomass + 40 ADP + 0.00309647 Dimethylbenzimidazole + 40 H+ + 0.00309647 apo-ACP + 39.9969 Phosphate + 0.00309647 Cobinamide + 0.0250106 Peptidoglycan polymer (n-1 subunits) + 0.484601 PPi

Biomass reaction coreBiomass: 1.8225 NADPH + 0.8977 D-Erythrose4-phosphate + 0.5191 Phosphoenolpyruvate + 3.547 NAD + 41.257 H2O + 3.7478 Acetyl-CoA + 41.257 ATP + 2.8328 Pyruvate + 1.496 3-Phosphoglycerate + 1.7867 Oxaloacetate + 0.0709 D-fructose-6-phosphate + 0.8977 ribose-5-phosphate + 0.129 Glyceraldehyde3-phosphate + 1.0789 2-Oxoglutarate + 0.205 D-glucose-6-phosphate => 3.547 NADH + 1.8225 NADP + 41.257 ADP + 3.7478 CoA + 41.257 Phosphate + 46.6265 H+ + Biomass